EMBL GEMs Rhodomicrobium sp R RK 3: Nucleotide Salvage Pathway
Organism: Rhodomicrobium sp R RK 3
51 reactions and 47 genes.
The model file names no subsystems; reactions are grouped by the subsystem or pathway that their identifiers have in BiGG, VMH, KEGG or MetaCyc, so a group may be only a fragment of its pathway.

1. Adenylate kinase, EC 2.7.4.3
   AMP + ATP <=> 2 ADP  (cytosol)
   Genes: WP_088345080.1

2. Adentylate kinase (GTP), EC 2.7.4.4
   AMP + GTP <=> ADP + GDP  (cytosol)
   Genes: WP_088345080.1

3. Adenylate cyclase, EC 4.6.1.1
   ATP => CAMP + Diphosphate  (cytosol)
   Genes: WP_088345247.1 or WP_088345798.1

4. 3',5'-cyclic-nucleotide phosphodiesterase, EC 3.1.4.53
   CAMP + H2O => AMP + H+  (cytosol)
   Genes: WP_088345110.1 or WP_088345583.1 or WP_088347206.1

5. Adenosine kinase, EC 2.7.1.74
   Adenosine + ATP => ADP + AMP + H+  (cytosol)
   Genes: WP_088345080.1

6. Adenine phosphoribosyltransferase, EC 2.4.2.8
   Adenine + 5-Phospho-alpha-D-ribose 1-diphosphate => AMP + Diphosphate  (cytosol)
   Genes: WP_088342527.1

7. ATP amine hydrolysis (spontaneous), EC 3.5.4.18
   ATP + H+ + H2O => ITP + Ammonium  (cytosol)
   Genes: none (spontaneous)

8. Adentylate kinase (ITP)
   AMP + ITP <=> ADP + IDP  (cytosol)
   Genes: WP_088345080.1

9. Nucleoside triphosphate pyrophosphorylase (itp), EC 3.6.1.8
   H2O + ITP => H+ + IMP + Diphosphate  (cytosol)
   Genes: WP_088348279.1

10. Cytosine deaminase, EC 3.5.4.1
   Cytosine + H+ + H2O => Ammonium + Uracil  (cytosol)
   Genes: WP_088346256.1 or WP_088348069.1 or WP_088348398.1

11. Pyrimidine-nucleoside phosphorylase (uracil), EC 2.4.2.3
   Phosphate + Uridine <=> Alpha-D-Ribose 1-phosphate + Uracil  (cytosol)

12. Cytidylate kinase (CMP), EC 2.7.4.25
   ATP + CMP <=> ADP + CDP  (cytosol)
   Genes: WP_088346904.1

13. Nucleoside-diphosphate kinase (ATP:CDP), EC 2.7.4.6
   ATP + CDP <=> ADP + CTP  (cytosol)
   Genes: WP_088346212.1

14. Nucleoside triphosphate pyrophosphorylase (ctp), EC 3.6.1.8
   CTP + H2O => CMP + H+ + Diphosphate  (cytosol)
   Genes: WP_088342635.1 or WP_088342998.1 or WP_088347834.1

15. Ribonucleoside-diphosphate reductase (CDP), EC 1.17.4.1
   CDP + Reduced thioredoxin => DCDP + H2O + Oxidized thioredoxin  (cytosol)
   Genes: WP_088342835.1 or WP_088343076.1 or WP_088348181.1 or (WP_088346450.1 and WP_088346547.1)

16. Cytidylate kinase (dCMP), EC 2.7.4.25
   ATP + DCMP <=> ADP + DCDP  (cytosol)
   Genes: WP_088346904.1

17. Nucleoside-diphosphate kinase (ATP:dCDP), EC 2.7.4.6
   ATP + DCDP <=> ADP + DCTP  (cytosol)
   Genes: WP_088346212.1

18. Nucleoside triphosphate pyrophosphorylase (dctp), EC 3.6.1.65
   DCTP + H2O => DCMP + H+ + Diphosphate  (cytosol)
   Genes: WP_088342635.1 or WP_088342998.1 or WP_088347834.1

19. Diguanylate cyclase
   2 GTP => 2 Diphosphate + Cyclic diguanosine monophosphate  (cytosol)
   Genes: WP_088342473.1 or WP_088342581.1 or WP_088342582.1 or WP_088342666.1 or WP_088342730.1 or WP_088343041.1 or WP_088346699.1 or WP_088346859.1 or WP_088347201.1 or WP_088348195.1 or WP_088348238.1

20. GTP amine hydrolysis (spontaneous)
   GTP + H+ + H2O => Ammonium + XTP  (cytosol)
   Genes: none (spontaneous)

21. Nucleoside triphosphate pyrophosphorylase (xtp), EC 3.6.1.66
   H2O + XTP => H+ + Diphosphate + Xanthosine 5'-phosphate  (cytosol)
   Genes: WP_088348279.1

22. Hypoxanthine dehydrogenase, EC 1.17.1.4
   H2O + Hypoxanthine + Nicotinamide adenine dinucleotide => H+ + Nicotinamide adenine dinucleotide - reduced + Xanthine  (cytosol)
   Genes: WP_088342852.1 or WP_088346204.1 or (WP_088344602.1 and WP_088347077.1 and WP_088347078.1)

23. Xanthine dehydrogenase, EC 1.17.1.4
   H2O + Nicotinamide adenine dinucleotide + Xanthine => H+ + Nicotinamide adenine dinucleotide - reduced + Urate  (cytosol)
   Genes: WP_088342852.1 or WP_088346204.1 or (WP_088344602.1 and WP_088347077.1 and WP_088347078.1)

24. Linear diguanylate phosphodiesterase
   H2O + 5-Phosphoguanylyl(3->5)guanosine => 2 GMP + H+  (cytosol)

25. Guanylate kinase (GMP:ATP), EC 2.7.4.8
   ATP + GMP <=> ADP + GDP  (cytosol)
   Genes: WP_088342463.1

26. Nucleoside-diphosphate kinase (ATP:GDP), EC 2.7.4.6
   ATP + GDP <=> ADP + GTP  (cytosol)
   Genes: WP_088346212.1

27. Nucleoside-diphosphate kinase (ATP:UDP), EC 2.7.4.6
   ATP + UDP <=> ADP + UTP  (cytosol)
   Genes: WP_088346212.1

28. Nucleoside triphosphate pyrophosphorylase (utp), EC 3.6.1.8
   H2O + UTP => H+ + Diphosphate + UMP  (cytosol)
   Genes: WP_088342635.1

29. 5'-nucleotidase (UMP), EC 3.1.3.5
   H2O + UMP => Phosphate + Uridine  (cytosol)
   Genes: WP_088343592.1

30. UMP kinase, EC 2.7.4.4
   ATP + UMP <=> ADP + UDP  (cytosol)
   Genes: WP_088342517.1 or WP_088346904.1

31. Ribonucleoside-triphosphate reductase (UTP) (flavodoxin)
   UTP + Flavodoxin (reduced) - obsolete => DUTP + H2O + Flavodoxin (oxidized) - obsolete  (cytosol)

32. DUTP diphosphatase, EC 3.6.1.23
   DUTP + H2O => DUMP + H+ + Diphosphate  (cytosol)
   Genes: WP_088343112.1

33. Thymidylate synthase, EC 2.1.1.45
   DUMP + 5,10-Methylenetetrahydrofolate => 7,8-Dihydrofolate + DTMP  (cytosol)
   Genes: WP_088347014.1 or WP_088348040.1

34. DTMP kinase, EC 2.7.4.9
   ATP + DTMP <=> ADP + DTDP  (cytosol)
   Genes: WP_088343505.1

35. Nucleoside-diphosphate kinase (ATP:dTDP), EC 2.7.4.6
   ATP + DTDP <=> ADP + DTTP  (cytosol)
   Genes: WP_088346212.1

36. Nucleoside triphosphate pyrophosphorylase (dttp), EC 3.6.1.19
   DTTP + H2O => DTMP + H+ + Diphosphate  (cytosol)
   Genes: WP_088342635.1

37. Nucleoside-diphosphate kinase (ATP:dUDP), EC 2.7.4.6
   ATP + DUDP <=> ADP + DUTP  (cytosol)
   Genes: WP_088346212.1

38. Nicotinate-nucleotide adenylyltransferase, EC 2.7.7.18
   ATP + H+ + Nicotinate D-ribonucleotide <=> Deamino-NAD+ + Diphosphate  (cytosol)
   Genes: WP_088348290.1

39. 5'-nucleotidase (CMP), EC 3.1.3.91
   CMP + H2O => Cytidine + Phosphate  (cytosol)
   Genes: WP_088343592.1

40. Nucleoside triphosphate pyrophosphorylase (gtp), EC 3.6.1.8
   GTP + H2O => GMP + H+ + Diphosphate  (cytosol)
   Genes: WP_088342635.1 or WP_088347834.1

41. Nucleoside triphosphate pyrophosphorylase (atp), EC 3.6.1.8
   ATP + H2O => AMP + H+ + Diphosphate  (cytosol)
   Genes: WP_088342635.1

42. Ribonucleoside-diphosphate reductase (ADP), EC 1.17.4.1
   ADP + Reduced thioredoxin => DADP + H2O + Oxidized thioredoxin  (cytosol)
   Genes: WP_088342835.1 or WP_088343076.1 or WP_088348181.1 or (WP_088346450.1 and WP_088346547.1)

43. Deoxyadenylate kinase, EC 2.7.4.3
   ATP + DAMP <=> ADP + DADP  (cytosol)
   Genes: WP_088345080.1 or WP_088348532.1

44. Nucleoside-diphosphate kinase (ATP:dADP), EC 2.7.4.6
   ATP + DADP <=> ADP + DATP  (cytosol)
   Genes: WP_088346212.1

45. Nucleoside triphosphate pyrophosphorylase (datp), EC 3.6.1.19
   DATP + H2O => DAMP + H+ + Diphosphate  (cytosol)
   Genes: WP_088342635.1

46. Ribonucleoside-diphosphate reductase (GDP), EC 1.17.4.1
   GDP + Reduced thioredoxin => DGDP + H2O + Oxidized thioredoxin  (cytosol)
   Genes: WP_088342835.1 or WP_088343076.1 or WP_088348181.1 or (WP_088346450.1 and WP_088346547.1)

47. Deoxyguanylate kinase (dGMP:ATP), EC 2.7.4.8
   ATP + DGMP <=> ADP + DGDP  (cytosol)
   Genes: WP_088342463.1

48. Nucleoside-diphosphate kinase (ATP:dGDP), EC 2.7.4.6
   ATP + DGDP <=> ADP + DGTP  (cytosol)
   Genes: WP_088346212.1

49. Nucleoside triphosphate pyrophosphorylase (dgtp), EC 3.6.1.19
   DGTP + H2O => DGMP + H+ + Diphosphate  (cytosol)
   Genes: WP_088342635.1 or WP_088347834.1

50. Nucleoside triphosphate tripolyhydrolase, EC 3.1.5.1
   DGTP + H2O => Deoxyguanosine + Inorganic triphosphate  (cytosol)
   Genes: WP_088345466.1

51. Ribonucleoside-diphosphate reductase (UDP), EC 1.17.4.1
   Reduced thioredoxin + UDP => DUDP + H2O + Oxidized thioredoxin  (cytosol)
   Genes: WP_088342835.1 or WP_088343076.1 or WP_088348181.1 or (WP_088346450.1 and WP_088346547.1)